One subsystem of Path2Models BMID000000140948, a genome-scale metabolic model of Bifidobacterium longum (strain DJO10A): 27 reactions and 47 genes.
The model assigns no subsystems; reactions are grouped by the KEGG pathway of their KEGG reaction, so a group may be only a fragment of its pathway. Arrows are two-way because the pipeline did not curate directions.

1. 5-phosphoribosylamine:diphosphate phospho-alpha-D-ribosyltransferase (glutamate-amidating), EC 2.4.2.14
   H2O + L-glutamine zwitterion + 5-phosphoribosyl diphosphate <-> diphosphate(3-) + 5-phosphonato-D-ribosylaminium(1-) + L-glutamate  (intracellular)
   Genes: BLD_0878 or MetaCyc_GJB4_783_MONOMER or MetaCyc_GJB4_907_MONOMER

2. hydrogen-carbonate:L-glutamine amido-ligase (ADP-forming, carbamate-phosphorylating), EC 6.3.5.5
   H2O + 2 ATP + L-glutamine zwitterion + bicarbonate <-> 2 H(+) + carbamoyl phosphate(2-) + 2 ADP + L-glutamate + phosphate  (intracellular)
   Genes: BLD_0084 or BLD_0085 or MetaCyc_GJB4_84_MONOMER or MetaCyc_GJB4_85_MONOMER

3. carbamoyl-phosphate:L-aspartate carbamoyltransferase, EC 2.1.3.2
   H(+) + N-carbamoyl-L-aspartate(2-) + phosphate <-> carbamoyl phosphate(2-) + L-aspartate(1-)  (intracellular)
   Genes: BLD_0533 or BLD_0534 or MetaCyc_GJB4_552_MONOMER or MetaCyc_GJB4_553_MONOMER

4. IMP:L-aspartate ligase (GDP-forming), EC 6.3.4.4
   H(+) + IMP(2-) + L-aspartate(1-) + GTP <-> 2 H(+) + GDP(2-) + N(6)-(1,2-dicarboxylatoethyl)-AMP(4-) + phosphate  (intracellular)
   Genes: BLD_1347 or MetaCyc_GJB4_1391_MONOMER

5. N6-(1,2-dicarboxyethyl)AMP AMP-lyase (fumarate-forming), EC 4.3.2.2
   AMP + fumarate(2-) <-> N(6)-(1,2-dicarboxylatoethyl)-AMP(4-)  (intracellular)
   Genes: BLD_1978 or MetaCyc_GJB4_2048_MONOMER

6. L-Aspartic acid:oxygen oxidoreductase (deaminating), EC 1.4.3.15, 1.4.3.16, 1.4.3.2
   H2O + dioxygen + L-aspartate(1-) <-> NH4(+) + hydrogen peroxide + oxaloacetate  (intracellular)
   Genes: BLD_0242

7. L-Aspartate ammonia-lyase, EC 3.5.1.38, 4.3.1.1
   NH4(+) + fumarate(2-) <-> L-aspartate(1-)  (intracellular)
   Genes: BLD_1105 or MetaCyc_GJB4_1141_MONOMER

8. L-Aspartate:2-oxoglutarate aminotransferase, EC 2.6.1.1
   oxaloacetate + L-glutamate <-> 2-oxoglutarate + L-aspartate(1-)  (intracellular)
   Genes: BLD_0522 or BLD_0437 or MetaCyc_GJB4_61_MONOMER or MetaCyc_GJB4_541_MONOMER or MetaCyc_GJB4_1473_MONOMER or MetaCyc_GJB4_1673_MONOMER or MetaCyc_GJB4_1988_MONOMER

9. L-Alanine:2-oxoglutarate aminotransferase, EC 2.6.1.2
   pyruvate + L-glutamate <-> 2-oxoglutarate + L-alanine zwitterion  (intracellular)
   Genes: BLD_0437 or BLD_0522

10. L-Glutamate:NADP+ oxidoreductase (transaminating), EC 1.4.1.13
   H(+) + 2-oxoglutarate + L-glutamine zwitterion + NADPH <-> NADP(+) + 2 L-glutamate  (intracellular)
   Genes: BLD_0566 or BLD_0567 or BLD_0522 or BLD_1427 or MetaCyc_GJB4_585_MONOMER or MetaCyc_GJB4_586_MONOMER or MetaCyc_GJB4_1395_MONOMER

11. L-glutamate:NAD+ oxidoreductase (transaminating), EC 1.4.1.14
   H(+) + NADH(2-) + 2-oxoglutarate + L-glutamine zwitterion <-> NAD(+) + 2 L-glutamate  (intracellular)
   Genes: BLD_0566 or BLD_0567 or BLD_0522 or BLD_1427 or MetaCyc_GJB4_585_MONOMER or MetaCyc_GJB4_586_MONOMER

12. L-Glutamate:NADP+ oxidoreductase (deaminating), EC 1.4.1.13, 1.4.1.2, 1.4.1.3, 1.4.1.4
   H2O + NADP(+) + L-glutamate <-> H(+) + NH4(+) + 2-oxoglutarate + NADPH  (intracellular)
   Genes: BLD_1427 or BLD_0522 or BLD_0566 or BLD_0567 or MetaCyc_GJB4_1475_MONOMER or MetaCyc_GJB4_585_MONOMER or MetaCyc_GJB4_586_MONOMER or MetaCyc_GJB4_1395_MONOMER

13. L-glutamate:NAD+ oxidoreductase (deaminating), EC 1.4.1.2, 1.4.1.3, 1.4.1.4
   H2O + NAD(+) + L-glutamate <-> H(+) + NADH(2-) + NH4(+) + 2-oxoglutarate  (intracellular)
   Genes: BLD_1427 or BLD_0522 or BLD_0566 or BLD_0567

14. 4-aminobutanoate:2-oxoglutarate aminotransferase, EC 2.6.1.19
   4-oxobutanoate + L-glutamate <-> 4-aminobutanoate + 2-oxoglutarate  (intracellular)
   Genes: MetaCyc_GJB4_1463_MONOMER

15. L-Alanine:NAD+ oxidoreductase (deaminating), EC 1.4.1.1
   H2O + L-alanine zwitterion + NAD(+) <-> H(+) + NADH(2-) + NH4(+) + pyruvate  (intracellular)
   Genes: BLD_0437

16. Succinate-semialdehyde:NAD+ oxidoreductase, EC 1.2.1.16, 1.2.1.24
   2 H(+) + NADH(2-) + succinate(2-) <-> 4-oxobutanoate + H2O + NAD(+)  (intracellular)

17. Succinate-semialdehyde:NADP+ oxidoreductase, EC 1.2.1.16, 1.2.1.79
   2 H(+) + succinate(2-) + NADPH <-> 4-oxobutanoate + H2O + NADP(+)  (intracellular)

18. L-Glutamate:ammonia ligase (ADP-forming), EC 6.3.1.2
   H(+) + L-glutamine zwitterion + ADP + phosphate <-> NH4(+) + ATP + L-glutamate  (intracellular)
   Genes: BLD_0159 or BLD_0828 or MetaCyc_GJB4_166_MONOMER or MetaCyc_GJB4_856_MONOMER

19. L-glutamine:D-fructose-6-phosphate isomerase (deaminating), EC 2.6.1.16
   L-glutamine zwitterion + beta-D-fructofuranose 6-phosphate(2-) <-> 2-ammonio-2-deoxy-D-glucopyranose 6-phosphate(1-) + L-glutamate  (intracellular)
   Genes: BLD_0933 or BLD_0209 or BLD_1499 or MetaCyc_GJB4_963_MONOMER

20. L-Glutamine amidohydrolase, EC 1.4.1.13, 1.4.7.1, 3.5.1.2, 3.5.1.38, 4.3.3.6, 6.3.5.4, 6.3.5.5
   H2O + L-glutamine zwitterion <-> NH4(+) + L-glutamate  (intracellular)
   Genes: BLD_0159 or BLD_0828 or MetaCyc_GJB4_84_MONOMER or MetaCyc_GJB4_85_MONOMER or MetaCyc_GJB4_585_MONOMER or MetaCyc_GJB4_586_MONOMER or MetaCyc_GJB4_933_MONOMER or MetaCyc_GJB4_1395_MONOMER

21. L-aspartate:L-glutamine amido-ligase (AMP-forming), EC 6.3.5.4
   H2O + ATP + L-glutamine zwitterion + L-aspartate(1-) <-> H(+) + diphosphate(3-) + AMP + L-asparagine zwitterion + L-glutamate  (intracellular)
   Genes: BLD_0566 or BLD_0567

22. L-Asparagine amidohydrolase, EC 3.5.1.1, 3.5.1.38, 3.5.5.4
   NH4(+) + L-aspartate(1-) <-> L-asparagine zwitterion + H2O  (intracellular)
   Genes: MetaCyc_GJB4_930_MONOMER

23. L-Citrulline:L-aspartate ligase (AMP-forming), EC 6.3.4.5
   H(+) + diphosphate(3-) + AMP + (N(omega)-L-arginino)succinate(1-) <-> L-citrulline zwitterion + ATP + L-aspartate(1-)  (intracellular)
   Genes: BLD_0810 or MetaCyc_GJB4_838_MONOMER

24. L-alanine:oxaloacetate aminotransferase, EC 2.6.1.12
   pyruvate + L-aspartate(1-) <-> L-alanine zwitterion + oxaloacetate  (intracellular)
   Genes: BLD_0437

25. L-Alanine:glyoxylate aminotransferase, EC 2.6.1.44
   pyruvate + glycine <-> L-alanine zwitterion + glyoxylate  (intracellular)
   Genes: BLD_0437

26. Carbon-dioxide:ammonia ligase (ADP-forming,carbamate-phosphorylating), EC 6.3.4.16
   3 H(+) + carbamoyl phosphate(2-) + 2 ADP + phosphate <-> CO(2) + NH4(+) + H2O + 2 ATP  (intracellular)
   Genes: MetaCyc_GJB4_84_MONOMER or MetaCyc_GJB4_85_MONOMER

27. 2-(Nomega-L-arginino)succinate arginine-lyase (fumarate-forming), EC 4.3.2.1
   L-argininium(1+) + fumarate(2-) <-> (N(omega)-L-arginino)succinate(1-)  (intracellular)
   Genes: BLD_0809 or MetaCyc_GJB4_837_MONOMER

Genes: BLD_0878, MetaCyc_GJB4_783_MONOMER, MetaCyc_GJB4_907_MONOMER, BLD_1978, MetaCyc_GJB4_2048_MONOMER, BLD_1347, MetaCyc_GJB4_1391_MONOMER, BLD_0084, BLD_0085, MetaCyc_GJB4_84_MONOMER, MetaCyc_GJB4_85_MONOMER, BLD_0533, BLD_0534, MetaCyc_GJB4_552_MONOMER, MetaCyc_GJB4_553_MONOMER, BLD_0242, BLD_0522, BLD_0437, MetaCyc_GJB4_61_MONOMER, MetaCyc_GJB4_541_MONOMER, MetaCyc_GJB4_1473_MONOMER, MetaCyc_GJB4_1673_MONOMER, MetaCyc_GJB4_1988_MONOMER, BLD_0810, MetaCyc_GJB4_838_MONOMER, BLD_1105, MetaCyc_GJB4_1141_MONOMER, BLD_0809, MetaCyc_GJB4_837_MONOMER, BLD_0566, BLD_0567, BLD_1427, MetaCyc_GJB4_585_MONOMER, MetaCyc_GJB4_586_MONOMER, MetaCyc_GJB4_1395_MONOMER, MetaCyc_GJB4_1475_MONOMER, BLD_0159, BLD_0828, MetaCyc_GJB4_166_MONOMER, MetaCyc_GJB4_856_MONOMER, BLD_0933, BLD_0209, BLD_1499, MetaCyc_GJB4_963_MONOMER, MetaCyc_GJB4_933_MONOMER, MetaCyc_GJB4_1463_MONOMER, MetaCyc_GJB4_930_MONOMER

Subsystem: Alanine, aspartate and glutamate metabolism